filtered-Reactions.tbl (DriesClose/Validation-PaRMMoSaHN): dTDP-sibirosamine biosynthesis
Organism: an organism or community that the file does not name
3 reactions and 2 genes.

1. dTTP:alpha-D-glucose-1-phosphate thymidylyltransferase (rxn01675_c0), EC 2.7.7.24
   Glucose-1-phosphate + TTP <-> PPi + dTDPglucose  (cytosol)
   Genes: EABAIN_01160
   KEGG R02328; MetaNetX MNXR99846

2. dTDPglucose 4,6-hydro-lyase (rxn01997_c0), EC 4.2.1.46
   dTDPglucose -> H2O + dTDP-4-oxo-6-deoxy-D-glucose  (cytosol)
   Genes: EABAIN_01180
   KEGG R06513; MetaNetX MNXR104761

3. dTDP-4-dehydro-6-deoxy-D-glucose 3,5-epimerase (rxn02000_c0), EC 5.1.3.13
   dTDP-4-oxo-6-deoxy-D-glucose <-> dTDP-4-oxo-L-rhamnose  (cytosol)
   KEGG R06514; MetaNetX MNXR104759

Genes: EABAIN_01160, EABAIN_01180